43997.0 (lanl/friendlyNets): genome-scale metabolic model of Catonella morbi
File 43997.0.xml in the GitHub repository lanl/friendlyNets.

The model has 997 reactions, 959 metabolites and 650 genes. Metabolites by compartment: cytosol 878, extracellular space 81.
The model file names no subsystems; reactions are grouped by the subsystem or pathway that their identifiers have in BiGG, VMH, KEGG or MetaCyc, so a group may be only a fragment of its pathway.

Subsystems (reactions, genes):
- Reactions with no subsystem: 251, 182
- Transport: 90, 123
- Exchange and demand reactions: 84, 0
- Purine metabolism: 55, 38
- Pyrimidine metabolism: 53, 32
- Fatty acid biosynthesis: 24, 16
- Cysteine and methionine metabolism: 19, 18
- Glycine, serine and threonine metabolism: 18, 15
- Nicotinate and nicotinamide metabolism: 17, 16
- Arginine and proline metabolism: 16, 21
- Glycolysis / Gluconeogenesis: 15, 19
- Phenylalanine, tyrosine and tryptophan biosynthesis: 14, 10
- Lysine biosynthesis: 14, 10
- Porphyrin and chlorophyll metabolism: 14, 1
- Alanine, aspartate and glutamate metabolism: 13, 19
- Terpenoid backbone biosynthesis: 13, 6
- Pentose phosphate pathway: 13, 17
- Starch and sucrose metabolism: 12, 13
- Galactose metabolism: 12, 12
- Histidine metabolism: 11, 11
- Ubiquinone and other terpenoid-quinone biosynthesis: 11, 6
- Pentose and glucuronate interconversions: 10, 11
- One carbon pool by folate: 10, 8
- Valine, leucine and isoleucine biosynthesis: 10, 8
- Amino sugar and nucleotide sugar metabolism: 10, 10
- Fructose and mannose metabolism: 9, 9
- Pantothenate and CoA biosynthesis: 9, 8
- biotin biosynthesis I: 9, 4
- Thiamine metabolism: 8, 6
- Peptidoglycan biosynthesis: 7, 8
- Citrate cycle (TCA cycle): 7, 6
- Propanoate metabolism: 7, 12
- Pyruvate metabolism: 6, 8
- Biotin metabolism: 6, 1
- Streptomycin biosynthesis: 5, 6
- Methane metabolism: 5, 5
- Glycerolipid metabolism: 5, 5
- Valine, leucine and isoleucine degradation: 5, 3
- Glycerophospholipid metabolism: 5, 5
- Glyoxylate and dicarboxylate metabolism: 5, 6
- Vitamin B6 metabolism: 5, 3
- Sulfur metabolism: 4, 4
- Butanoate metabolism: 4, 7
- Phenylalanine metabolism: 3, 8
- Nitrogen metabolism: 3, 1
- Glutathione metabolism: 3, 6
- staphyloxanthin biosynthesis: 3, 1
- superpathway of chorismate metabolism: 3, 0
- ubiquinol-8 biosynthesis (eukaryotic): 3, 0
- glycine biosynthesis II: 3, 0
- Taurine and hypotaurine metabolism: 2, 2
- Riboflavin metabolism: 2, 1
- Carbon fixation in photosynthetic organisms: 2, 5
- fructoselysine and psicoselysine degradation: 2, 3
- D-Glutamine and D-glutamate metabolism: 2, 2
- D-Alanine metabolism: 2, 6
- aerobic respiration I (cytochrome c): 2, 3
- long-chain fatty acid activation: 2, 3
- superpathway of fucose and rhamnose degradation: 2, 2
- L-methionine biosynthesis I: 2, 0
- Benzoate degradation: 1, 1
- S-adenosyl-L-methionine cycle I: 1, 1
- (aminomethyl)phosphonate degradation: 1, 2
- D-arabinose degradation II: 1, 1
- 2-deoxy-D-glucose 6-phosphate degradation: 1, 1
- Fatty Acid Degradation: 1, 1
- Steroid hormone biosynthesis: 1, 1
- L-lysine biosynthesis I: 1, 1
- superoxide radicals degradation: 1, 1
- rubber biosynthesis: 1, 1
- glycerol degradation V: 1, 3
- Folate biosynthesis: 1, 2
- ATP biosynthesis: 1, 7
- ophiobolin F biosynthesis: 1, 1
- phenylmercury acetate degradation: 1, 1
- Fatty acid elongation: 1, 1
- Selenocompound metabolism: 1, 1
- beta-Alanine metabolism: 1, 1
- Aminobenzoate degradation: 1, 2
- Lipopolysaccharide biosynthesis: 1, 3
- 9-decynoate biosynthesis: 1, 3
- sedoheptulose bisphosphate bypass: 1, 1
- thiamine diphosphate biosynthesis I (E. coli): 1, 1
- S-methyl-5'-thioadenosine degradation III: 1, 1
- Carotenoid biosynthesis: 1, 1
- methylerythritol phosphate pathway I: 1, 1
- UDP-N-acetyl-beta-L-fucosamine biosynthesis: 1, 1
- glycogen degradation I: 1, 2
- Lysine degradation: 1, 0
- Tryptophan metabolism: 1, 0
- L-lysine degradation VII: 1, 0
- poly(ribitol phosphate) wall teichoic acid biosynthesis I (B. subtilis): 1, 0
- enterobacterial common antigen biosynthesis: 1, 0
- pyridoxal 5'-phosphate biosynthesis II: 1, 0
- mixed acid fermentation: 1, 0
- L-cysteine degradation II: 1, 0

Biomass reaction biomass: 0.00719528 Siroheme + 0.0544956 L-Tryptophan + 0.0251172 Phosphatidylglycerol dioctadecanoyl + 0.00309563 Stearoyllipoteichoic acid (n=24), linked, unsubstituted + 0.00309563 Stearoyllipoteichoic acid (n=24), linked, glucose substituted + 0.00719528 Heme + 0.0251172 Stearoylcardiolipin (B. subtilis) + 0.00309563 Stearoyllipoteichoic acid (n=24), linked, N-acetyl-D-glucosamine + 0.00309563 tcam + 0.00719528 Ca2+ + 0.00309563 Stearoyllipoteichoic acid (n=24), linked, D-alanine substituted + 0.00719528 Cl- + 0.00719528 2-Demethylmenaquinone 8 + 0.0116907 dGTP + 0.00719528 S-Adenosyl-L-methionine + 0.409331 Glycine + 0.176189 L-Phenylalanine + RNA transcription + Protein biosynthesis + 0.161028 L-Proline + 0.00719528 Calomide + 0.00719528 Mn2+ + 0.00719528 Tetrahydrofolate + 0.00719528 FAD + 0.0151845 TTP + 0.0424026 GTP + 0.00309563 glycerol teichoic acid (n=45), linked, unsubstituted + 0.11104 L-Tyrosine + 0.186842 L-Threonine + 0.267561 L-Alanine + 0.00719528 Sulfate + 0.0261242 CTP + 0.261005 L-Glutamine + 0.0251172 phosphatidylethanolamine dioctadecanoyl + 41.2914 ATP + 0.00719528 NADP + 0.056954 L-Cysteine + 0.00719528 Fe2+ + 0.00719528 BIOT + 0.193398 L-Arginine + 0.00719528 Putrescine + 0.34746 L-Leucine + 0.00719528 UDP-N-acetylglucosamine + 0.00719528 CoA + 0.00719528 ACP + 0.00719528 Spermidine + 0.148326 L-Aspartate + 0.00719528 TPP + 0.00309563 glycerol teichoic acid (n=45), linked, D-ala substituted + 0.00719528 Mg + 0.00309563 Bactoprenyl diphosphate + 0.00719528 NAD + DNA replication + 0.261005 L-Glutamate + 0.00309563 Peptidoglycan polymer (n subunits) + 0.0151845 dATP + 0.00719528 FMN + 0.00719528 K+ + 0.216753 L-Serine + 0.00719528 GSH + 0.00719528 Zn2+ + 0.00719528 Menaquinone 8 + 0.307716 L-Valine + 0.148326 L-Asparagine + 41.257 H+ + 0.0819482 L-Histidine + 0.113498 L-Methionine + 0.0116907 dCTP + 0.00719528 Riboflavin + 0.270429 L-Isoleucine + 0.0282247 UTP + 0.00719528 5-Methyltetrahydrofolate + 0.00719528 fe3 + 0.323695 L-Lysine + 0.00719528 10-Formyltetrahydrofolate + 0.00309563 glycerol teichoic acid (n=45), linked, glucose substituted + 0.00719528 Ubiquinone-8 + 0.00719528 Co2+ + 0.00719528 Cu2+ + 0.00719528 Pyridoxal phosphate => 0.00719528 Cobinamide + 0.00719528 Dimethylbenzimidazole + Biomass + 41.2498 Phosphate + 0.00719528 apo-ACP + 41.257 ADP + 0.0123825 Peptidoglycan polymer (n-1 subunits) + 45.354 H2O + 0.184897 PPi